Path2Models BMID000000142444: Tropane, piperidine and pyridine alkaloid biosynthesis
Organism: Alcanivorax dieselolei (strain DSM 16502 / CGMCC 1.3690 / B-5)
2 reactions and 4 genes.
The model assigns no subsystems; reactions are grouped by the KEGG pathway of their KEGG reaction, so a group may be only a fragment of its pathway. Arrows are two-way because the pipeline did not curate directions.

1. L-Phenylalanine:2-oxoglutarate aminotransferase (MNXR32168_i), EC 2.6.1.1, 2.6.1.24, 2.6.1.42, 2.6.1.5, 2.6.1.57, 2.6.1.58, 2.6.1.60, 2.6.1.7, 2.6.1.9
   2-oxoglutarate + L-phenylalanine ⇌ keto-phenylpyruvate + L-glutamate  (intracellular)
   Genes: B5T_02977 or B5T_03565 or B5T_00409 or B5T_01761

2. L-phenylalanine:pyruvate aminotransferase (MNXR8072_i), EC 2.6.1.58
   pyruvate + L-phenylalanine ⇌ keto-phenylpyruvate + L-alanine zwitterion  (intracellular)
   Genes: B5T_00409 or B5T_01761 or B5T_02977 or B5T_03565

Genes: B5T_02977, B5T_03565, B5T_00409, B5T_01761